L-asparagine biosynthesis III (tRNA-dependent) in an organism or community that the file does not name
Subsystem of Rectum.out.p_ctg.gfa.seq.fa.len.circular.fa.047 (ParkinsonLab/ChickenGIT_modeling), a genome-scale metabolic model of an organism or community that the file does not name. It holds 5 reactions and 3 genes.

1. L-Glutamine amidohydrolase, EC 3.5.1.38, 3.5.1.2
   H2O + L-Glutamine -> NH3 + L-Glutamate  (cytosol)

2. D-Glutamine amidohydrolase, EC 3.5.1.38, 3.5.1.2
   H2O + D-Glutamine -> NH3 + D-Glutamate  (cytosol)

3. L-Aspartate:tRNA(Asp) ligase (AMP-forming), EC 6.1.1.23
   ATP + L-Aspartate + tRNA(Asp) <-> PPi + H+ + AMP + L-Aspartyl-tRNA(Asp)  (cytosol)
   Genes: Rectum_out_p_ctg_gfa_seq_fa_len_circular_476336_475029

4. L-Aspartate:tRNAAsn ligase (AMP-forming), EC 6.1.1.23
   ATP + L-Aspartate + tRNA(Asn) -> PPi + H+ + AMP + Asp-tRNA(Asn)  (cytosol)
   Genes: Rectum_out_p_ctg_gfa_seq_fa_len_circular_476336_475029

5. asparaginyl-tRNA synthase (glutamine-hydrolysing), EC 6.3.5.6
   2 H2O + ATP + L-Glutamine + Asp-tRNA(Asn) -> Phosphate + 2 H+ + ADP + L-Glutamate + tRNA(Asn) + L-Asparagine  (cytosol)
   Genes: Rectum_out_p_ctg_gfa_seq_fa_len_circular_175115_176533 and Rectum_out_p_ctg_gfa_seq_fa_len_circular_176547_177941